# Biosynthesis of various siderophores - Maribacter sp. 1_2014MBL_MicDiv
KEGG pathway marm00975
Organism: Maribacter sp. 1_2014MBL_MicDiv (Prokaryotes > Bacteria > Bacteroidota > Maribacter)
Genes are placed on KEGG's reference pathway by orthology. The organism may not use every step.
Class: Metabolism > Biosynthesis of other secondary metabolites

[Reactions]
- O-Phospho-L-serine => N-[(2S)-2-Amino-2-carboxyethyl]-L-glutamate. O-Phospho-L-serine + L-Glutamate <=> N-[(2S)-2-Amino-2-carboxyethyl]-L-glutamate + Orthophosphate (R11705, EC 2.5.1.140). Catalysed by N-(2-amino-2-carboxyethyl)-L-glutamate synthase: YQ22_01610.
- Links L-2,4-Diaminobutanoate and 1,3-Diaminopropane. L-2,4-Diaminobutanoate <=> 1,3-Diaminopropane + CO2 (R07650, EC 4.1.1.86). Catalysed by L-2,4-diaminobutyrate decarboxylase: YQ22_00530.
